467094.0 (lanl/friendlyNets): Carbon fixation in photosynthetic organisms
Organism: Ilumatobacter coccineus
5 reactions and 5 genes.
The model file names no subsystems; reactions are grouped by the subsystem or pathway that their identifiers have in BiGG, VMH, KEGG or MetaCyc, so a group may be only a fragment of its pathway.

1. Sedoheptulose 1,7-bisphosphate D-glyceraldehyde-3-phosphate-lyase, EC 4.1.2.-, 4.1.2.13
   Sedoheptulose 1,7-bisphosphate <=> D-Erythrose4-phosphate + Glycerone-phosphate  (cytosol)
   Genes: PIE31639.1

2. D-Fructose 6-phosphate:D-glyceraldehyde-3-phosphate glycolaldehyde transferase, EC 2.2.1.1
   D-fructose-6-phosphate + Glyceraldehyde3-phosphate <=> D-Xylulose5-phosphate + D-Erythrose4-phosphate  (cytosol)
   Genes: PIE31803.1 or PIE31776.1 or PIE31793.1

3. ATP:D-ribulose-5-phosphate 1-phosphotransferase, EC 2.7.1.19
   ATP + D-Ribulose5-phosphate => ADP + H+ + D-Ribulose 1,5-bisphosphate  (cytosol)

4. 3-phospho-D-glycerate carboxy-lyase (dimerizing; D-ribulose-1,5-bisphosphate-forming), EC 4.1.1.39
   D-Ribulose 1,5-bisphosphate + H2O + CO2 <=> 2 H+ + 2 3-Phosphoglycerate  (cytosol)
   Genes: PIE31794.1

5. D-fructose-6-phosphate D-erythrose-4-phosphate-lyase (adding phosphate, acetyl-phosphate-forming), EC 4.1.2.22
   Phosphate + 6-O-phosphonato-beta-D-fructofuranose => H2O + Acetylphosphate + D-Erythrose4-phosphate  (cytosol)